# Cardiolipin Biosynthesis CL(a-15:0/17:0/21:0/24:0) (SMP0224492)

Organism: Homo sapiens
Category: Metabolite Pathway / Metabolic

## Summary
Cardiolipin (CL) is an important component of the inner mitochondrial membrane where it constitutes about 20% of the total lipid composition. It is essential for the optimal function of numerous enzymes that are involved in mitochondrial energy metabolism (Wikipedia). Cardiolipin biosynthesis occurs mainly in the mitochondria, but there also exists an alternative synthesis route for CDP-diacylglycerol that takes place in the endoplasmic reticulum. This second route may supplement this pathway. All membrane-localized enzymes are coloured dark green in the image. First, dihydroxyacetone phosphate (or glycerone phosphate) from glycolysis is used by the cytosolic enzyme glycerol-3-phosphate dehydrogenase [NAD(+)] to synthesize sn-glycerol 3-phosphate. Second, the mitochondrial outer membrane enzyme glycerol-3-phosphate acyltransferase esterifies an acyl-group to the sn-1 position of sn-glycerol 3-phosphate to form 1-acyl-sn-glycerol 3-phosphate (lysophosphatidic acid or LPA). Third, the enzyme 1-acyl-sn-glycerol-3-phosphate acyltransferase converts LPA into phosphatidic acid (PA or 1,2-diacyl-sn-glycerol 3-phosphate) by esterifying an acyl-group to the sn-2 position of the glycerol backbone. PA is then transferred to the inner mitochondrial membrane to continue cardiolipin synthesis. Fourth, magnesium-dependent phosphatidate cytidylyltransferase catalyzes the conversion of PA into CDP-diacylglycerol. Fifth, CDP-diacylglycerol--glycerol-3-phosphate 3-phosphatidyltransferase synthesizes phosphatidylglycerophosphate (PGP). Sixth, phosphatidylglycerophosphatase and protein-tyrosine phosphatase dephosphorylates PGP to form phosphatidylglycerol (PG). Last, cardiolipin synthase catalyzes the synthesis of cardiolipin by transferring a phosphatidyl group from a second CDP-diacylglycerol to PG. It requires a divalent metal cation cofactor.

## References
PMID 16678169, PMID 21173190, PMID 22409430, PMID 16460752, PMID 24549054, PMID 7772607, PMID 14702039, PMID 17974005